EMBL GEMs Staphylococcus lentus F1142: Aromatic Compounds Degradation, B Ketoadipate pathway
Organism: Staphylococcus lentus F1142
5 reactions and 2 genes.
The model file names no subsystems; reactions are grouped by the subsystem or pathway that their identifiers have in BiGG, VMH, KEGG or MetaCyc, so a group may be only a fragment of its pathway.

reaction | equation | compartment | EC | gene rule | PMID
CATDOX: Catechol 1,2-dioxygenase; | O2 + Catechol → 2 H+ + Cis,cis-Muconate | cytosol | 1.13.11.1 | - | -
MUCCYCI: Muconate cycloisomerase | H+ + Cis,cis-Muconate ⇌ Mucolactone | cytosol | 5.5.1.1 | WP_017000874.1 | -
MUCLI: Mucolactone isomerase | Mucolactone ⇌ 5-Oxo-4,5-dihydrofuran-2-acetate | cytosol | 5.3.3.4 | - | -
OXOAEL: 3-oxoadipate enol-lactone hydrolase | H2O + 5-Oxo-4,5-dihydrofuran-2-acetate → H+ + 3-Oxoadipate | cytosol | 3.1.1.24 | ACNMOQ_RS11395 [WP_017000971_1] | -
3OADPCOAT: 3-oxoadipate CoA-transferase | Succinyl-CoA + 3-Oxoadipate → 3-Oxoadipyl-CoA + Succinate | cytosol | 2.8.3.6 | - | -